Pathway: Selenocompound metabolism - Lacticaseibacillus paracasei Zhang
KEGG pathway lcz00450
Organism: Lacticaseibacillus paracasei Zhang (Prokaryotes > Bacteria > Bacilli > Lacticaseibacillus)
Projected from a reference pathway through KEGG orthologs, so not all of it need apply to this organism.
Class: Metabolism > Metabolism of other amino acids

Reactions:
L-Selenocysteine => L-Alanine + Hydrogen selenide. L-Selenocysteine + Reduced acceptor <=> Hydrogen selenide + L-Alanine + Acceptor (R03599, EC 4.4.1.16). Catalysed by cysteine desulfurase / selenocysteine lyase: LCAZH_1172.
L-Seryl-tRNA(Sec) + Selenophosphoric acid => L-Selenocysteinyl-tRNA(Sec). L-Seryl-tRNA(Sec) + Selenophosphoric acid <=> L-Selenocysteinyl-tRNA(Sec) + Orthophosphate (R08219, EC 2.9.1.1). Catalysed by L-seryl-tRNA(Ser) seleniumtransferase: LCAZH_2717.
L-Selenocystathionine => Selenohomocysteine. L-Selenocystathionine + H2O <=> Selenohomocysteine + Ammonia + Pyruvate (R04941, EC 4.4.1.13). Catalysed by cysteine-S-conjugate beta-lyase: LCAZH_0514; cysteine-S-conjugate beta-lyase: LCAZH_0837, LCAZH_0330.
Selenohomocysteine => L-Selenomethionine. Selenohomocysteine + 5-Methyltetrahydropteroyltri-L-glutamate <=> L-Selenomethionine + Tetrahydropteroyltri-L-glutamate (R09365, EC 2.1.1.14). Catalysed by 5-methyltetrahydropteroyltriglutamate--homocysteine methyltransferase: LCAZH_0538.
L-Selenomethionine => Selenomethionyl-tRNA(Met). ATP + L-Selenomethionine + tRNA(Met) <=> AMP + Diphosphate + Selenomethionyl-tRNA(Met) (R04773, EC 6.1.1.10). Catalysed by methionyl-tRNA synthetase: LCAZH_2568.
Selenite => Hydrogen selenide. Hydrogen selenide + 3 NADP+ + 3 H2O <=> Selenite + 3 NADPH + 5 H+ (R03596, EC 1.8.1.9). Catalysed by thioredoxin reductase (NADPH): LCAZH_0891.
Methylselenic acid => Methaneselenol. 2 NADPH + 2 H+ + Methylselenic acid <=> 2 NADP+ + 2 H2O + Methaneselenol (R09372, EC 1.8.1.9). Catalysed by thioredoxin reductase (NADPH): LCAZH_0891.
